A KEGG organism pathway
Organism: Enterobacter huaxiensis (Prokaryotes > Bacteria > Enterobacteria > Enterobacter)
Projected from a reference pathway through KEGG orthologs, so not all of it need apply to this organism.

## Reaction sequence 1
1) 3,4-Dihydroxyphenylacetate => 2-Hydroxy-5-carboxymethylmuconate semialdehyde. 3,4-Dihydroxyphenylacetate + Oxygen <=> 2-Hydroxy-5-carboxymethylmuconate semialdehyde (R03303, EC 1.13.11.15). Catalysed by 3,4-dihydroxyphenylacetate 2,3-dioxygenase: hpaD (D5067_0020005).
2) 2-Hydroxy-5-carboxymethylmuconate semialdehyde => 5-Carboxymethyl-2-hydroxymuconate. 2-Hydroxy-5-carboxymethylmuconate semialdehyde + NAD+ + H2O <=> 5-Carboxymethyl-2-hydroxymuconate + NADH + H+ (R04418, EC 1.2.1.60). Catalysed by 5-carboxymethyl-2-hydroxymuconic-semialdehyde dehydrogenase: hpaE (D5067_0020000).
3) 5-Carboxymethyl-2-hydroxymuconate <=> 5-Carboxy-2-oxohept-3-enedioate (R04379, EC 5.3.3.10). Catalysed by 5-carboxymethyl-2-hydroxymuconate isomerase: D5067_0020010.
4) 5-Carboxy-2-oxohept-3-enedioate => 2-Hydroxyhepta-2,4-dienedioate. 5-Carboxy-2-oxohept-3-enedioate <=> 2-Hydroxyhepta-2,4-dienedioate + CO2 (R04380, EC 4.1.1.68). Catalysed by 5-oxopent-3-ene-1,2,5-tricarboxylate decarboxylase / 2-hydroxyhepta-2,4-diene-1,7-dioate isomerase: D5067_0019995.
5) 2-Hydroxyhepta-2,4-dienedioate => 2-Oxohept-3-enedioate. 2-Oxohept-3-enedioate <=> 2-Hydroxyhepta-2,4-dienedioate (R04134, EC 5.3.3.-). Catalysed by 5-oxopent-3-ene-1,2,5-tricarboxylate decarboxylase / 2-hydroxyhepta-2,4-diene-1,7-dioate isomerase: D5067_0019995.

## Further reactions
  2-Hydroxymuconate <=> gamma-Oxalocrotonate (R03966, EC 5.3.2.6). Catalysed by 4-oxalocrotonate tautomerase: pptA (D5067_0011205).
  Acetaldehyde => Acetyl-CoA. Acetaldehyde + CoA + NAD+ <=> Acetyl-CoA + NADH + H+ (R00228, EC 1.2.1.10). Catalysed by acetaldehyde dehydrogenase / alcohol dehydrogenase: adhE (D5067_0010160).
  2-Hydroxy-5-methyl-cis,cis-muconate <=> 2-Oxo-5-methyl-cis-muconate (R05389, EC 5.3.2.6). Catalysed by 4-oxalocrotonate tautomerase: pptA.
  trans-Cinnamate => cis-3-(3-Carboxyethenyl)-3,5-cyclohexadiene-1,2-diol. trans-Cinnamate + Oxygen + NADH + H+ <=> cis-3-(3-Carboxyethenyl)-3,5-cyclohexadiene-1,2-diol + NAD+ (R06783, EC 1.14.12.19). Catalysed by 3-phenylpropionate/trans-cinnamate dioxygenase ferredoxin reductase component: D5067_0004015.
  Phenol => 4-Hydroxybenzoate. 4-Hydroxybenzoate <=> Phenol + CO2 (R01238, EC 4.1.1.61). Catalysed by vanillate/4-hydroxybenzoate decarboxylase subunit C: D5067_0004915; flavin prenyltransferase: D5067_0004910, D5067_0007135; vanillate/4-hydroxybenzoate decarboxylase subunit D: D5067_0004920.
  4-Hydroxyphenylacetate => 3,4-Dihydroxyphenylacetate. 4-Hydroxyphenylacetate + Oxygen + NADH + H+ <=> 3,4-Dihydroxyphenylacetate + NAD+ + H2O (R02698, EC 1.14.14.9). Catalysed by 4-hydroxyphenylacetate 3-monooxygenase: hpaB (D5067_0020035); flavin reductase (NADH): D5067_0020040.
  Phenylpropanoate => cis-3-(Carboxy-ethyl)-3,5-cyclo-hexadiene-1,2-diol. Phenylpropanoate + Oxygen + NADH + H+ <=> cis-3-(Carboxy-ethyl)-3,5-cyclo-hexadiene-1,2-diol + NAD+ (R06782, EC 1.14.12.19). Catalysed by 3-phenylpropionate/trans-cinnamate dioxygenase ferredoxin reductase component: D5067_0004015.
  1-Hydroxymethylnaphthalene => 1-Naphthaldehyde. 1-Hydroxymethylnaphthalene + NAD+ <=> 1-Naphthaldehyde + NADH + H+ (R06917, EC 1.1.1.1). Catalysed by alcohol dehydrogenase: fucO (D5067_0022955); S-(hydroxymethyl)glutathione dehydrogenase / alcohol dehydrogenase: D5067_0012090; acetaldehyde dehydrogenase / alcohol dehydrogenase: adhE; alcohol dehydrogenase, propanol-preferring: adhP (D5067_0011425).
  (2-Naphthyl)methanol => 2-Naphthaldehyde. (2-Naphthyl)methanol + NAD+ <=> 2-Naphthaldehyde + NADH + H+ (R06927, EC 1.1.1.1). Catalysed by alcohol dehydrogenase: fucO; S-(hydroxymethyl)glutathione dehydrogenase / alcohol dehydrogenase: D5067_0012090; acetaldehyde dehydrogenase / alcohol dehydrogenase: adhE; alcohol dehydrogenase, propanol-preferring: adhP.

Name of this pathway: Degradation of aromatic compounds - Enterobacter huaxiensis
KEGG pathway ehu01220
Class: Pathway map

## Modules complete in this genome
  Homoprotocatechuate degradation, homoprotocatechuate => 2-oxohept-3-enedioate (M00533)
